Vitamin B2 metabolism in Staphylococcus aureus subsp aureus IS 111
Subsystem of AGORA2 Staphylococcus aureus subsp aureus IS 111, a genome-scale metabolic model of Staphylococcus aureus subsp aureus IS 111, version 2.01. It holds 14 reactions and 13 genes.

1. 3,4-Dihydroxy-2-butanone-4-phosphate synthase (DB4PS), EC 4.1.99.12
   D-ribulose 5-phosphate(2-) -> 3,4-dihydroxy-2-butanone 4-phosphate + Formate + H+  (cytosol)
   Genes: 904782.3.1807_6.peg
   MetaNetX MNXR26412

2. riboflavin synthase (RBFSa), EC 2.5.1.9
   4-(1-D-Ribitylamino)-5-aminouracil + 3,4-dihydroxy-2-butanone 4-phosphate -> 6,7-Dimethyl-8-(1-D-ribityl)lumazine + 2 H2O + phosphate  (cytosol)
   Genes: 904782.3.1808_8.peg
   MetaNetX MNXR82301

3. riboflavin synthase (RBFSb), EC 2.5.1.9
   2 6,7-Dimethyl-8-(1-D-ribityl)lumazine -> 4-(1-D-Ribitylamino)-5-aminouracil + Riboflavin  (cytosol)
   Genes: 904782.3.1806_10.peg
   MetaNetX MNXR84099

4. Riboflavin Kinase (RBFK), EC 2.7.1.26
   ATP + Riboflavin -> ADP + FMN + H+  (cytosol)
   Genes: 904782.3.164_19_17.peg
   KEGG R00549; MetaNetX MNXR103429

5. FMN Adenylyltransferase (FMNAT), EC 2.7.7.2
   ATP + FMN + H+ -> FAD + Diphosphate  (cytosol)
   Genes: 904782.3.164_19_17.peg
   Rhea 17240; KEGG R00161; MetaNetX MNXR95501

6. FMN reductase (FMNRx), EC 1.5.1.29
   FMN + H+ + NADH -> Reduced FMN + NAD+  (cytosol)
   Genes: IS111_RS08100
   MetaNetX MNXR69003

7. diaminohydroxyphosphoribosylaminopryrimidine deaminase (25drapp) (DHPPDA2), EC 3.5.4.26
   2,5-Diamino-6-(ribosylamino)-4-(3H)-pyrimidinone 5-phosphate + H2O + H+ -> 5-Amino-6-(5-phosphoribosylamino)uracil + Ammonium  (cytosol)
   Genes: 904782.3.1805_2_5.peg

8. 5-amino-6-(5-phosphoribosylamino)uracil reductase (APRAUR), EC 1.1.1.193
   5-Amino-6-(5-phosphoribosylamino)uracil + H+ + NADPH -> 5-Amino-6-(5-phosphoribitylamino)uracil + NADP+  (cytosol)
   Genes: 904782.3.1805_2_5.peg
   MetaNetX MNXR745

9. pyrimidine phosphatase (PMDPHT), EC 3.1.3.-
   5-Amino-6-(5-phosphoribitylamino)uracil + H2O -> 4-(1-D-Ribitylamino)-5-aminouracil + phosphate  (cytosol)
   Genes: 904782.3.1587.peg
   MetaNetX MNXR4352

10. Ferroxidase (FERO), EC 1.16.3.1
   4 Fe2+ + 4 H+ + O2 -> 4 Fe3+ + 2 H2O  (cytosol)
   Genes: IS111_RS06870
   MetaNetX MNXR2250

11. GTP cyclohydrolase II (GTPCII), EC 3.5.4.25
   GTP + 3 H2O -> 2,5-Diamino-6-hydroxy-4-(5-phosphoribosylamino)-pyrimidine + Formate + 2 H+ + Diphosphate  (cytosol)
   Genes: 904782.3.1807_6.peg
   MetaNetX MNXR2835

12. diaminohydroxyphosphoribosylaminopyrimidine deaminase (DHPPDA), EC 3.5.4.26
   2,5-Diamino-6-hydroxy-4-(5-phosphoribosylamino)-pyrimidine + H2O + H+ -> 5-Amino-6-(5-phosphoribosylamino)uracil + Ammonium  (cytosol)
   Genes: IS111_RS13600 and IS111_RS13600
   MetaNetX MNXR82287

13. GTP diphosphokinase (GTPDPK), EC 2.7.6.5
   ATP + GTP -> AMP + Guanosine 3-diphosphate 5-triphosphate + H+  (cytosol)
   Genes: IS111_RS18620 or (IS111_RS18280 or IS111_RS09390)
   MetaNetX MNXR69192

14. 5-Nucleotidase (dTMP) (NTD5_a), EC 3.1.3.35, 3.1.3.5, 3.1.3.89
   H2O + NMN -> phosphate + N-Ribosylnicotinamide  (cytosol)
   Genes: IS111_RS13085
   MetaNetX MNXR15016